A KEGG organism pathway
Organism: Schizophyllum commune (Eukaryotes > Fungi > Basidiomycetes > Agaricomycetes) (part 2 of 3)
Genes are placed on KEGG's reference pathway by orthology. The organism may not use every step.

[Further reactions]
- Obtusifoliol <=> 4alpha-Methyl-5alpha-ergosta-8,14,24(28)-trien-3beta-ol. Obtusifoliol + 3 [Reduced NADPH---hemoprotein reductase] + 3 Oxygen <=> 4alpha-Methyl-5alpha-ergosta-8,14,24(28)-trien-3beta-ol + Formate + 3 [Oxidized NADPH---hemoprotein reductase] + 4 H2O (R05731, EC 1.14.14.154). Catalysed by sterol 14alpha-demethylase: SCHCODRAFT_02627525.
- 4alpha-Methyl-5alpha-ergosta-8,14,24(28)-trien-3beta-ol <=> 4alpha-Methylfecosterol. 4alpha-Methyl-5alpha-ergosta-8,14,24(28)-trien-3beta-ol + NADPH + H+ <=> 4alpha-Methylfecosterol + NADP+ (R07483, EC 1.3.1.70). Catalysed by Delta14-sterol reductase: SCHCODRAFT_02643127.
- Delta7-Avenasterol <=> 5-Dehydroavenasterol. Delta7-Avenasterol + 2 Ferrocytochrome b5 + Oxygen + 2 H+ <=> 5-Dehydroavenasterol + 2 Ferricytochrome b5 + 2 H2O (R07486, EC 1.14.19.20). Catalysed by Delta7-sterol 5-desaturase: SCHCODRAFT_02543117, SCHCODRAFT_02632253.
- Norsolorinic acid <=> (1'S)-Averantin. (1'S)-Averantin + NADP+ <=> Norsolorinic acid + NADPH + H+ (R10309, EC 1.1.1.349). Catalysed by norsolorinic acid ketoreductase: SCHCODRAFT_02748978 (SCHCO_02748978).
- OPC8-CoA <=> trans-2-Enoyl-OPC8-CoA. OPC8-CoA + FAD <=> trans-2-Enoyl-OPC8-CoA + FADH2 (R07888, EC 1.3.3.6). Catalysed by acyl-CoA oxidase: SCHCODRAFT_02639639 (SCHCO_02639639).
- 3-Oxo-OPC8-CoA <=> OPC6-CoA. OPC6-CoA + Acetyl-CoA <=> CoA + 3-Oxo-OPC8-CoA (R07891, EC 2.3.1.16). Catalysed by acetyl-CoA acyltransferase 1: SCHCODRAFT_02510085, SCHCODRAFT_02611836, SCHCODRAFT_02617245.
- OPC6-CoA <=> trans-2-Enoyl-OPC6-CoA. OPC6-CoA + FAD <=> trans-2-Enoyl-OPC6-CoA + FADH2 (R07892, EC 1.3.3.6). Catalysed by acyl-CoA oxidase: SCHCODRAFT_02639639.
- 3-Oxo-OPC6-CoA <=> OPC4-CoA. OPC4-CoA + Acetyl-CoA <=> CoA + 3-Oxo-OPC6-CoA (R07895, EC 2.3.1.16). Catalysed by acetyl-CoA acyltransferase 1: SCHCODRAFT_02510085, SCHCODRAFT_02611836, SCHCODRAFT_02617245.
- OPC4-CoA <=> trans-2-Enoyl-OPC4-CoA. OPC4-CoA + FAD <=> trans-2-Enoyl-OPC4-CoA + FADH2 (R07896, EC 1.3.3.6). Catalysed by acyl-CoA oxidase: SCHCODRAFT_02639639.
- 3-Oxo-OPC4-CoA <=> (+)-7-Isojasmonic acid CoA. (+)-7-Isojasmonic acid CoA + Acetyl-CoA <=> CoA + 3-Oxo-OPC4-CoA (R07899, EC 2.3.1.16). Catalysed by acetyl-CoA acyltransferase 1: SCHCODRAFT_02510085, SCHCODRAFT_02611836, SCHCODRAFT_02617245.
- L-Phenylalanine <=> trans-Cinnamate. L-Phenylalanine <=> trans-Cinnamate + Ammonia (R00697, EC 4.3.1.24). Catalysed by phenylalanine ammonia-lyase: SCHCODRAFT_02368049 (SCHCO_02368049), SCHCODRAFT_02631394 (SCHCO_02631394).
- 4-Coumarate <=> p-Coumaroyl-CoA. ATP + 4-Coumarate + CoA <=> AMP + Diphosphate + p-Coumaroyl-CoA (R01616, EC 6.2.1.12). Catalysed by 4-coumarate--CoA ligase: SCHCODRAFT_02604831 (SCHCO_02604831), SCHCODRAFT_02615598 (SCHCO_02615598).
- L-Glutamate <=> L-Glutamyl-tRNA(Glu). tRNA(Glu) + L-Glutamate + ATP <=> L-Glutamyl-tRNA(Glu) + Diphosphate + AMP (R05578, EC 6.1.1.17). Catalysed by glutamyl-tRNA synthetase: SCHCODRAFT_02615181 (SCHCO_02615181), SCHCODRAFT_02671445 (SCHCO_02671445).
- 4-Hydroxybenzoate + all-trans-Polyprenyl diphosphate <=> 4-Hydroxy-3-polyprenylbenzoate. all-trans-Polyprenyl diphosphate + 4-Hydroxybenzoate <=> 4-Hydroxy-3-polyprenylbenzoate + Diphosphate (R05000, EC 2.5.1.39). Catalysed by 4-hydroxybenzoate polyprenyltransferase: SCHCODRAFT_02540007 (SCHCO_02540007), SCHCODRAFT_02627895 (SCHCO_02627895), SCHCODRAFT_02667661 (SCHCO_02667661).
- 2-Methoxy-6-all-trans-polyprenyl-1,4-benzoquinol <=> 5-Methoxy-2-methyl-3-(all-trans-polyprenyl)benzene-1,4-diol. S-Adenosyl-L-methionine + 2-Methoxy-6-all-trans-polyprenyl-1,4-benzoquinol <=> S-Adenosyl-L-homocysteine + 5-Methoxy-2-methyl-3-(all-trans-polyprenyl)benzene-1,4-diol (R09737, EC 2.1.1.201). Catalysed by 2-methoxy-6-polyprenyl-1,4-benzoquinol methylase: SCHCODRAFT_02615479 (SCHCO_02615479).
- 5-Methoxy-2-methyl-3-(all-trans-polyprenyl)benzene-1,4-diol <=> 3-Demethylubiquinol. 5-Methoxy-2-methyl-3-(all-trans-polyprenyl)benzene-1,4-diol + Reduced acceptor + Oxygen <=> 3-Demethylubiquinol + Acceptor + H2O (R12067, EC 1.14.99.60). Catalysed by 3-demethoxyubiquinol 3-hydroxylase: SCHCODRAFT_02614858 (SCHCO_02614858).
- D-Fructose 6-phosphate <=> D-Mannose 6-phosphate. D-Mannose 6-phosphate <=> D-Fructose 6-phosphate (R00772, EC 5.3.1.8). Catalysed by mannose-6-phosphate isomerase: SCHCODRAFT_02620263 (SCHCO_02620263), SCHCODRAFT_02634915 (SCHCO_02634915).
- D-Mannose 6-phosphate <=> D-Mannose 1-phosphate (R01818, EC 5.4.2.8). Catalysed by phosphomannomutase: SCHCODRAFT_02496110 (SCHCO_02496110).
- D-Mannose 1-phosphate <=> GDP-mannose. GTP + D-Mannose 1-phosphate <=> Diphosphate + GDP-mannose (R00885, EC 2.7.7.13). Catalysed by mannose-1-phosphate guanylyltransferase: SCHCODRAFT_02567361 (SCHCO_02567361).
- L-Methionine <=> S-Adenosyl-L-methionine. Orthophosphate + Diphosphate + S-Adenosyl-L-methionine <=> ATP + L-Methionine + H2O (R00177, EC 2.5.1.6). Catalysed by S-adenosylmethionine synthetase: SCHCODRAFT_02605455 (SCHCO_02605455), SCHCODRAFT_02641114 (SCHCO_02641114).
- L-Tryptophan <=> Tryptamine. L-Tryptophan <=> Tryptamine + CO2 (R00685, EC 4.1.1.105, 4.1.1.28). Catalysed by aromatic-L-amino-acid/L-tryptophan decarboxylase: SCHCODRAFT_02688731 (SCHCO_02688731).
- Amylose <=> Starch (R02110, EC 2.4.1.18). Catalysed by 1,4-alpha-glucan branching enzyme: SCHCODRAFT_02623174 (SCHCO_02623174).
- O-Acetyl-L-serine + Hydrogen sulfide <=> L-Cysteine. O-Acetyl-L-serine + Hydrogen sulfide <=> L-Cysteine + Acetate (R00897, EC 2.5.1.47). Catalysed by cysteine synthase: SCHCODRAFT_02632888 (SCHCO_02632888), SCHCODRAFT_02738874 (SCHCO_02738874); O-acetylhomoserine/O-acetylserine sulfhydrylase: SCHCODRAFT_02614313 (SCHCO_02614313).
- Anhydromevalonyl-CoA + N5-Hydroxy-L-ornithine => N5-Anhydromevalonyl-N5-hydroxy-L-ornithine. N5-Hydroxy-L-ornithine + Anhydromevalonyl-CoA <=> N5-Anhydromevalonyl-N5-hydroxy-L-ornithine + CoA (R13753, EC 2.3.1.-). Catalysed by N5-hydroxy-L-ornithine N5-transacylase: SCHCODRAFT_02607191 (SCHCO_02607191).
- L-Histidine => Hercynine. L-Histidine + 3 S-Adenosyl-L-methionine + H+ <=> Hercynine + 3 S-Adenosyl-L-homocysteine (R01169, EC 2.1.1.44). Catalysed by L-histidine Nalpha-methyltransferase / hercynylcysteine S-oxide synthase: SCHCODRAFT_02619710 (SCHCO_02619710).
- trans,trans-Farnesyl diphosphate <=> ditrans,polycis-Polyprenyl diphosphate. trans,trans-Farnesyl diphosphate + n Isopentenyl diphosphate <=> ditrans,polycis-Polyprenyl diphosphate + n Diphosphate (R05556, EC 2.5.1.87). Catalysed by ditrans,polycis-polyprenyl diphosphate synthase: SCHCODRAFT_02607928 (SCHCO_02607928); dehydrodolichyl diphosphate syntase complex subunit NUS1: SCHCODRAFT_02488254 (SCHCO_02488254).
- trans,trans-Farnesyl diphosphate <=> all-trans-Hexaprenyl diphosphate. trans,trans-Farnesyl diphosphate + 3 Isopentenyl diphosphate <=> all-trans-Hexaprenyl diphosphate + 3 Diphosphate (R09245, EC 2.5.1.83). Catalysed by hexaprenyl diphosphate synthase: SCHCODRAFT_02488796 (SCHCO_02488796), SCHCODRAFT_02492233 (SCHCO_02492233), SCHCODRAFT_02641733 (SCHCO_02641733), SCHCODRAFT_02697952 (SCHCO_02697952).
- trans,trans-Farnesyl diphosphate <=> S-Farnesyl protein. trans,trans-Farnesyl diphosphate + Protein-cysteine <=> S-Farnesyl protein + Diphosphate (R09844, EC 2.5.1.58). Catalysed by protein farnesyltransferase subunit beta: SCHCODRAFT_02628482 (SCHCO_02628482); protein farnesyltransferase/geranylgeranyltransferase type-1 subunit alpha: SCHCODRAFT_02640926 (SCHCO_02640926).
- S-Farnesyl protein <=> Protein C-terminal S-farnesyl-L-cysteine. S-Farnesyl protein + H2O <=> Protein C-terminal S-farnesyl-L-cysteine + Peptide (R09845, EC 3.4.24.84). Catalysed by STE24 endopeptidase: SCHCODRAFT_02542018 (SCHCO_02542018); intramembrane prenyl-peptidase: SCHCODRAFT_02614015 (SCHCO_02614015).
- Protein C-terminal S-farnesyl-L-cysteine <=> Protein C-terminal S-farnesyl-L-cysteine methyl ester. S-Adenosyl-L-methionine + Protein C-terminal S-farnesyl-L-cysteine <=> S-Adenosyl-L-homocysteine + Protein C-terminal S-farnesyl-L-cysteine methyl ester (R04496, EC 2.1.1.100). Catalysed by protein-S-isoprenylcysteine O-methyltransferase: SCHCODRAFT_02687541 (SCHCO_02687541).
- Farnesylcysteine <=> 2-trans,6-trans-Farnesal. Farnesylcysteine + Oxygen + H2O <=> 2-trans,6-trans-Farnesal + L-Cysteine + Hydrogen peroxide (R09562, EC 1.8.3.5, 1.8.3.6). Catalysed by prenylcysteine oxidase / farnesylcysteine lyase: SCHCODRAFT_02609955 (SCHCO_02609955).
- Lanosterol <=> 4,4-Dimethyl-5alpha-cholesta-8,14,24-trien-3beta-ol. Lanosterol + 6 Reduced ferredoxin + 6 H+ + 3 Oxygen <=> 4,4-Dimethyl-5alpha-cholesta-8,14,24-trien-3beta-ol + Formate + 6 Oxidized ferredoxin + 4 H2O (R12323, EC 1.14.15.36). Catalysed by sterol 14alpha-demethylase: SCHCODRAFT_02627525.
- Acetyl-CoA + Oxaloacetate <=> Citrate. ATP + Citrate + CoA <=> ADP + Orthophosphate + Acetyl-CoA + Oxaloacetate (R00352, EC 2.3.3.8). Catalysed by ATP citrate (pro-S)-lyase: SCHCODRAFT_02636059 (SCHCO_02636059).
- Acetyl-CoA <=> Malonyl-CoA. ATP + Acetyl-CoA + HCO3- <=> ADP + Orthophosphate + Malonyl-CoA (R00742, EC 6.4.1.2). Catalysed by acetyl-CoA carboxylase / biotin carboxylase 1: SCHCODRAFT_02618594 (SCHCO_02618594).
- Acetaldehyde <=> Acetate. Acetaldehyde + NAD+ + H2O <=> Acetate + NADH + H+ (R00710, EC 1.2.1.3). Catalysed by aldehyde dehydrogenase (NAD+): SCHCODRAFT_01156481 (SCHCO_01156481), SCHCODRAFT_02606953 (SCHCO_02606953), SCHCODRAFT_02622747 (SCHCO_02622747), SCHCODRAFT_02643862 (SCHCO_02643862), SCHCODRAFT_02644127 (SCHCO_02644127), SCHCODRAFT_02713107 (SCHCO_02713107); aldehyde dehydrogenase family 7 member A1: SCHCODRAFT_02629080 (SCHCO_02629080).
- Acetate <=> Acetyl-CoA. ATP + Acetate + CoA <=> AMP + Diphosphate + Acetyl-CoA (R00235, EC 6.2.1.1). Catalysed by acetyl-CoA synthetase: SCHCODRAFT_02628260 (SCHCO_02628260).
- Propanoyl-CoA + Acetyl-CoA <=> 2-Methylacetoacetyl-CoA. Propanoyl-CoA + Acetyl-CoA <=> CoA + 2-Methylacetoacetyl-CoA (R00927, EC 2.3.1.16). Catalysed by acetyl-CoA acyltransferase 1: SCHCODRAFT_02510085, SCHCODRAFT_02611836, SCHCODRAFT_02617245.
- cis-beta-D-Glucosyl-2-hydroxycinnamate <=> cis-2-Hydroxycinnamate. cis-beta-D-Glucosyl-2-hydroxycinnamate + H2O <=> cis-2-Hydroxycinnamate + D-Glucose (R04998, EC 3.2.1.21). Catalysed by beta-glucosidase: SCHCODRAFT_057050 (SCHCO_057050); beta-glucosidase: SCHCODRAFT_013228 (SCHCO_013228), SCHCODRAFT_02538080 (SCHCO_02538080), SCHCODRAFT_02606766 (SCHCO_02606766), SCHCODRAFT_02623407 (SCHCO_02623407), SCHCODRAFT_02627157 (SCHCO_02627157), SCHCODRAFT_02632701 (SCHCO_02632701).
- trans-Cinnamate <=> Cinnamoyl-CoA. ATP + trans-Cinnamate + CoA <=> AMP + Diphosphate + Cinnamoyl-CoA (R02255, EC 6.2.1.12). Catalysed by 4-coumarate--CoA ligase: SCHCODRAFT_02604831, SCHCODRAFT_02615598.
- Malonyl-CoA <=> Dodecanoyl-[acyl-carrier protein]. Malonyl-CoA + Acetyl-CoA <=> Dodecanoyl-[acyl-carrier protein] (R11671). Catalysed by 3-oxoacyl-[acyl-carrier protein] reductase: SCHCODRAFT_02516959 (SCHCO_02516959), SCHCODRAFT_02544037 (SCHCO_02544037), SCHCODRAFT_02580436 (SCHCO_02580436), SCHCODRAFT_02581288 (SCHCO_02581288), SCHCODRAFT_02602600 (SCHCO_02602600), SCHCODRAFT_02628184 (SCHCO_02628184), SCHCODRAFT_02634450 (SCHCO_02634450), SCHCODRAFT_02705421 (SCHCO_02705421).
- 4-Hydroxybenzoate + all-trans-Nonaprenyl diphosphate <=> 3-Nonaprenyl-4-hydroxybenzoate. all-trans-Nonaprenyl diphosphate + 4-Hydroxybenzoate <=> Diphosphate + 3-Nonaprenyl-4-hydroxybenzoate (R07273, EC 2.5.1.39). Catalysed by 4-hydroxybenzoate polyprenyltransferase: SCHCODRAFT_02540007, SCHCODRAFT_02627895, SCHCODRAFT_02667661.
- L-Aspartate <=> Oxaloacetate. L-Aspartate + 2-Oxoglutarate <=> Oxaloacetate + L-Glutamate (R00355, EC 2.6.1.1). Catalysed by aspartate aminotransferase, cytoplasmic: SCHCODRAFT_02606113; aspartate aminotransferase, mitochondrial: SCHCODRAFT_02611066.
- Oxaloacetate <=> Phosphoenolpyruvate. ATP + Oxaloacetate <=> ADP + Phosphoenolpyruvate + CO2 (R00341, EC 4.1.1.49). Catalysed by phosphoenolpyruvate carboxykinase (ATP): SCHCODRAFT_02625339 (SCHCO_02625339), SCHCODRAFT_02633389 (SCHCO_02633389).
- Pyruvate <=> Phosphoenolpyruvate. ATP + Pyruvate <=> ADP + Phosphoenolpyruvate (R00200, EC 2.7.1.40). Catalysed by pyruvate kinase: SCHCODRAFT_02612068 (SCHCO_02612068).
- Pyruvate <=> Acetyl-CoA. Pyruvate + CoA + NAD+ <=> Acetyl-CoA + CO2 + NADH + H+ (R00209, EC 1.2.1.104). Catalysed by pyruvate dehydrogenase E1 component subunit alpha: SCHCODRAFT_02608798 (SCHCO_02608798); pyruvate dehydrogenase E1 component subunit beta: SCHCODRAFT_02499212 (SCHCO_02499212); dihydrolipoyl dehydrogenase: SCHCODRAFT_02643648; pyruvate dehydrogenase E2 component (dihydrolipoyllysine-residue acetyltransferase): SCHCODRAFT_02609793 (SCHCO_02609793).
- Caffeate <=> Caffeoyl-CoA. ATP + Caffeate + CoA <=> AMP + Diphosphate + Caffeoyl-CoA (R01943, EC 6.2.1.12). Catalysed by 4-coumarate--CoA ligase: SCHCODRAFT_02604831, SCHCODRAFT_02615598.
- Ferulate <=> Feruloyl-CoA. ATP + Ferulate + CoA <=> AMP + Diphosphate + Feruloyl-CoA (R02194, EC 6.2.1.12). Catalysed by 4-coumarate--CoA ligase: SCHCODRAFT_02604831, SCHCODRAFT_02615598.
- Sinapate <=> Sinapoyl-CoA. ATP + Sinapate + CoA <=> AMP + Diphosphate + Sinapoyl-CoA (R02221, EC 6.2.1.12). Catalysed by 4-coumarate--CoA ligase: SCHCODRAFT_02604831, SCHCODRAFT_02615598.
- 5-Hydroxyferulic acid <=> 5-Hydroxyferuloyl-CoA. 5-Hydroxyferulic acid + CoA + ATP <=> 5-Hydroxyferuloyl-CoA + AMP + Diphosphate (R06583, EC 6.2.1.12). Catalysed by 4-coumarate--CoA ligase: SCHCODRAFT_02604831, SCHCODRAFT_02615598.
- 3,4-Dihydroxy-L-phenylalanine <=> Dopamine. 3,4-Dihydroxy-L-phenylalanine <=> Dopamine + CO2 (R02080, EC 4.1.1.28). Catalysed by aromatic-L-amino-acid/L-tryptophan decarboxylase: SCHCODRAFT_02688731.
- Dopamine <=> 3,4-Dihydroxyphenylacetaldehyde. Dopamine + H2O + Oxygen <=> 3,4-Dihydroxyphenylacetaldehyde + Ammonia + Hydrogen peroxide (R04300, EC 1.4.3.21). Catalysed by primary-amine oxidase: SCHCODRAFT_01143627 (SCHCO_01143627), SCHCODRAFT_02621004 (SCHCO_02621004).
- L-Tyrosine <=> 3,4-Dihydroxy-L-phenylalanine. L-Tyrosine + Oxygen <=> 3,4-Dihydroxy-L-phenylalanine + H2O (R00731, EC 1.14.18.1). Catalysed by tyrosinase: SCHCODRAFT_02601704 (SCHCO_02601704).
- L-Tyrosine <=> 3-(4-Hydroxyphenyl)pyruvate. L-Tyrosine + 2-Oxoglutarate <=> 3-(4-Hydroxyphenyl)pyruvate + L-Glutamate (R00734, EC 2.6.1.1, 2.6.1.5, 2.6.1.57, 2.6.1.9). Catalysed by histidinol-phosphate aminotransferase: SCHCODRAFT_02637813; aromatic amino acid aminotransferase I / 2-aminoadipate transaminase: SCHCODRAFT_02482695, SCHCODRAFT_02623001, SCHCODRAFT_02626718, SCHCODRAFT_02681983; aspartate aminotransferase, cytoplasmic: SCHCODRAFT_02606113; aspartate aminotransferase, mitochondrial: SCHCODRAFT_02611066.
- L-Tyrosine <=> Tyramine. L-Tyrosine <=> Tyramine + CO2 (R00736, EC 4.1.1.28). Catalysed by aromatic-L-amino-acid/L-tryptophan decarboxylase: SCHCODRAFT_02688731.
- Tyramine <=> Dopamine. Tyramine + Oxygen + NADH + H+ <=> Dopamine + NAD+ + H2O (R02383, EC 1.14.18.1). Catalysed by tyrosinase: SCHCODRAFT_02601704.
- Geranylgeranyl diphosphate <=> all-trans-Hexaprenyl diphosphate. Geranylgeranyl diphosphate + 2 Isopentenyl diphosphate <=> all-trans-Hexaprenyl diphosphate + 2 Diphosphate (R09246, EC 2.5.1.82). Catalysed by hexaprenyl diphosphate synthase: SCHCODRAFT_02488796, SCHCODRAFT_02492233, SCHCODRAFT_02641733, SCHCODRAFT_02697952.
- Menaquinone <=> Menaquinol. Menaquinone + H+ + NADH <=> Menaquinol + NAD+ (R02964, EC 1.6.5.2). Catalysed by NAD(P)H dehydrogenase (quinone): SCHCODRAFT_02604326 (SCHCO_02604326), SCHCODRAFT_02611263 (SCHCO_02611263), SCHCODRAFT_02611287 (SCHCO_02611287), SCHCODRAFT_02636150 (SCHCO_02636150).
- Phylloquinol <=> Phylloquinone. Phylloquinone + NADH + H+ <=> Phylloquinol + NAD+ (R03816, EC 1.6.5.2). Catalysed by NAD(P)H dehydrogenase (quinone): SCHCODRAFT_02604326, SCHCODRAFT_02611263, SCHCODRAFT_02611287, SCHCODRAFT_02636150.
- L-Glutamate <=> 2-Oxoglutarate. 2 L-Glutamate + NAD+ <=> L-Glutamine + 2-Oxoglutarate + NADH + H+ (R00093, EC 1.4.1.14). Catalysed by glutamate synthase (NADH): SCHCODRAFT_02607326 (SCHCO_02607326).
- 2-Oxoglutarate <=> (R)-2-Hydroxybutane-1,2,4-tricarboxylate. Acetyl-CoA + H2O + 2-Oxoglutarate <=> (R)-2-Hydroxybutane-1,2,4-tricarboxylate + CoA (R00271, EC 2.3.3.14). Catalysed by homocitrate synthase: SCHCODRAFT_02503178 (SCHCO_02503178).
- (R)-2-Hydroxybutane-1,2,4-tricarboxylate <=> (Z)-But-1-ene-1,2,4-tricarboxylate. (R)-2-Hydroxybutane-1,2,4-tricarboxylate <=> (Z)-But-1-ene-1,2,4-tricarboxylate + H2O (R03444, EC 4.2.1.-). Catalysed by homoaconitase: SCHCODRAFT_02697228 (SCHCO_02697228).
- 2-Oxoglutarate <=> Succinyl-CoA. 2-Oxoglutarate + CoA + NAD+ <=> Succinyl-CoA + CO2 + NADH + H+ (R08549, EC 1.2.1.105). Catalysed by 2-oxoglutarate dehydrogenase E1 component: SCHCODRAFT_02614888 (SCHCO_02614888); dihydrolipoyl dehydrogenase: SCHCODRAFT_02643648; 2-oxoglutarate dehydrogenase E2 component (dihydrolipoamide succinyltransferase): SCHCODRAFT_02606733 (SCHCO_02606733).
- L-Glutamate <=> L-Glutamyl 5-phosphate. ATP + L-Glutamate <=> ADP + L-Glutamyl 5-phosphate (R00239, EC 2.7.2.11). Catalysed by glutamate 5-kinase: SCHCODRAFT_01187679 (SCHCO_01187679).
- L-Glutamate <=> N-Acetyl-L-glutamate. Acetyl-CoA + L-Glutamate <=> CoA + N-Acetyl-L-glutamate (R00259, EC 2.3.1.1). Catalysed by amino-acid N-acetyltransferase: SCHCODRAFT_02528761 (SCHCO_02528761); glutamate N-acetyltransferase / amino-acid N-acetyltransferase: SCHCODRAFT_01102722 (SCHCO_01102722).
- N-Acetyl-L-glutamate <=> N-Acetyl-L-glutamate 5-phosphate. ATP + N-Acetyl-L-glutamate <=> ADP + N-Acetyl-L-glutamate 5-phosphate (R02649, EC 2.7.2.8). Catalysed by N-acetyl-gamma-glutamyl-phosphate reductase / acetylglutamate kinase: SCHCODRAFT_02641725 (SCHCO_02641725).
- Uroporphyrinogen I <=> Coproporphyrinogen I. Uroporphyrinogen I <=> Coproporphyrinogen I + 4 CO2 (R04972, EC 4.1.1.37). Catalysed by uroporphyrinogen decarboxylase: SCHCODRAFT_02624264.
- Coproporphyrinogen III <=> Coproporphyrin III. Coproporphyrinogen III + 3 Oxygen <=> Coproporphyrin III + 3 Hydrogen peroxide (R04178, EC 1.3.3.15). Catalysed by protoporphyrinogen/coproporphyrinogen III oxidase: SCHCODRAFT_02525011.
- Heme <=> Heme O. Heme + H2O + trans,trans-Farnesyl diphosphate <=> Heme O + Diphosphate (R07411, EC 2.5.1.141). Catalysed by heme o synthase: SCHCODRAFT_02622105 (SCHCO_02622105).
- Heme O <=> Heme A. Heme O + H2O + 2 Acceptor <=> Heme A + 2 Reduced acceptor (R07412, EC 1.17.99.9). Catalysed by heme a synthase: SCHCODRAFT_02700734 (SCHCO_02700734).
- Heme <=> Biliverdin. Heme + 6 Reduced ferredoxin + 3 Oxygen + 6 H+ <=> Biliverdin + Fe2+ + CO + 6 Oxidized ferredoxin + 3 H2O (R11579, EC 1.14.15.20). Catalysed by heme oxygenase (biliverdin-producing, ferredoxin): SCHCODRAFT_02616941 (SCHCO_02616941).
- 3-Phospho-D-glycerate <=> 3-Phospho-D-glyceroyl phosphate. ATP + 3-Phospho-D-glycerate <=> ADP + 3-Phospho-D-glyceroyl phosphate (R01512, EC 2.7.2.3). Catalysed by phosphoglycerate kinase: SCHCODRAFT_02606836 (SCHCO_02606836).
- 3-Phospho-D-glycerate <=> 3-Phosphonooxypyruvate. 3-Phospho-D-glycerate + NAD+ <=> 3-Phosphonooxypyruvate + NADH + H+ (R01513, EC 1.1.1.95). Catalysed by D-3-phosphoglycerate dehydrogenase / 2-oxoglutarate reductase: SCHCODRAFT_02488410 (SCHCO_02488410).
- L-Serine <=> Pyruvate. L-Serine <=> Pyruvate + Ammonia (R00220, EC 4.3.1.17, 4.3.1.19). Catalysed by threonine dehydratase: SCHCODRAFT_01325481 (SCHCO_01325481); L-serine/L-threonine ammonia-lyase: SCHCODRAFT_02606680 (SCHCO_02606680).
- O-Phospho-L-serine <=> 3-Phosphonooxypyruvate. O-Phospho-L-serine + 2-Oxoglutarate <=> 3-Phosphonooxypyruvate + L-Glutamate (R04173, EC 2.6.1.52). Catalysed by phosphoserine aminotransferase: SCHCODRAFT_02606275 (SCHCO_02606275).
- L-Serine <=> L-Cysteine. L-Serine + Hydrogen sulfide <=> L-Cysteine + H2O (R00891, EC 4.2.1.22). Catalysed by cystathionine beta-synthase: SCHCODRAFT_02619352 (SCHCO_02619352).
- L-Serine <=> L-Cystathionine. L-Serine + L-Homocysteine <=> L-Cystathionine + H2O (R01290, EC 4.2.1.22). Catalysed by cystathionine beta-synthase: SCHCODRAFT_02619352.
- L-Cystathionine <=> L-Cysteine. L-Cystathionine + H2O <=> L-Cysteine + Ammonia + 2-Oxobutanoate (R01001, EC 4.4.1.1). Catalysed by cystathionine gamma-lyase: SCHCODRAFT_02631994 (SCHCO_02631994).
- 2-Oxo-5-methylthiopentanoic acid <=> Homomethionine. 2-Oxo-5-methylthiopentanoic acid + L-Amino acid <=> Homomethionine + 2-Oxo acid (R08622, EC 2.6.1.-). Catalysed by branched-chain amino acid aminotransferase: SCHCODRAFT_02612826, SCHCODRAFT_02636283, SCHCODRAFT_02673722, SCHCODRAFT_02673723.
- L-Homocysteine <=> L-Methionine. 5-Methyltetrahydropteroyltri-L-glutamate + L-Homocysteine <=> Tetrahydropteroyltri-L-glutamate + L-Methionine (R04405, EC 2.1.1.14). Catalysed by 5-methyltetrahydropteroyltriglutamate--homocysteine methyltransferase: SCHCODRAFT_02621840 (SCHCO_02621840).
- L-Homocysteine <=> L-Methionine. S-Methyl-L-methionine + L-Homocysteine <=> 2 L-Methionine (R11063, EC 2.1.1.10). Catalysed by homocysteine S-methyltransferase: SCHCODRAFT_02362140 (SCHCO_02362140).
- 2-Phospho-D-glycerate <=> Phosphoenolpyruvate. 2-Phospho-D-glycerate <=> Phosphoenolpyruvate + H2O (R00658, EC 4.2.1.11). Catalysed by enolase 1/2/3: SCHCODRAFT_02613683 (SCHCO_02613683).
- 2-Phospho-D-glycerate <=> 3-Phospho-D-glycerate (R01518, EC 5.4.2.12). Catalysed by 2,3-bisphosphoglycerate-independent phosphoglycerate mutase: SCHCODRAFT_02642663 (SCHCO_02642663).
- Ammonia <=> L-Glutamine. L-Glutamine + H2O <=> L-Glutamate + Ammonia (R00256, EC 6.3.5.5). Catalysed by carbamoyl-phosphate synthase large subunit: SCHCODRAFT_02631390; carbamoyl-phosphate synthase small subunit: SCHCODRAFT_02634918; carbamoyl-phosphate synthase / aspartate carbamoyltransferase: SCHCODRAFT_02629622.
- L-Proline <=> (S)-1-Pyrroline-5-carboxylate. L-Proline + NAD+ <=> (S)-1-Pyrroline-5-carboxylate + NADH + H+ (R01248, EC 1.5.1.2). Catalysed by pyrroline-5-carboxylate reductase: SCHCODRAFT_02606221 (SCHCO_02606221).
- L-Proline <=> (S)-1-Pyrroline-5-carboxylate. L-Proline + NADP+ <=> (S)-1-Pyrroline-5-carboxylate + NADPH + H+ (R01251, EC 1.5.1.2). Catalysed by pyrroline-5-carboxylate reductase: SCHCODRAFT_02606221.
- L-Proline <=> (S)-1-Pyrroline-5-carboxylate. L-Proline + Quinone <=> (S)-1-Pyrroline-5-carboxylate + Hydroquinone (R01253, EC 1.5.5.2). Catalysed by proline dehydrogenase: SCHCODRAFT_02608316 (SCHCO_02608316).
- ATP + Glycerol <=> ADP + sn-Glycerol 3-phosphate (R00847, EC 2.7.1.30). Catalysed by glycerol kinase: SCHCODRAFT_02617483 (SCHCO_02617483).
- ATP + Glycerone <=> ADP + Glycerone phosphate (R01011, EC 2.7.1.29). Catalysed by triose/dihydroxyacetone kinase / FAD-AMP lyase (cyclizing): SCHCODRAFT_02545094 (SCHCO_02545094), SCHCODRAFT_02619084 (SCHCO_02619084).
- Links 1-Acylglycerol and Glycerol. 1-Acylglycerol + H2O <=> Glycerol + Fatty acid (R01351, EC 3.1.1.23). Catalysed by acylglycerol lipase: SCHCODRAFT_02506712 (SCHCO_02506712).
- Links D-Glyceraldehyde and D-Glycerate. D-Glyceraldehyde + NAD+ + H2O <=> D-Glycerate + NADH + H+ (R01752, EC 1.2.1.3). Catalysed by aldehyde dehydrogenase (NAD+): SCHCODRAFT_01156481, SCHCODRAFT_02606953, SCHCODRAFT_02622747, SCHCODRAFT_02643862, SCHCODRAFT_02644127, SCHCODRAFT_02713107; aldehyde dehydrogenase family 7 member A1: SCHCODRAFT_02629080.
- Links Glycerol and Glycerone. Glycerol + NADP+ <=> Glycerone + NADPH + H+ (R01039, EC 1.1.1.156). Catalysed by glycerol 2-dehydrogenase (NADP+): SCHCODRAFT_02342588 (SCHCO_02342588), SCHCODRAFT_02644686 (SCHCO_02644686).
- Links Triacylglycerol and 1,2-Diacyl-sn-glycerol. Triacylglycerol + H2O <=> 1,2-Diacyl-sn-glycerol + Fatty acid (R02250, EC 3.1.1.3). Catalysed by triacylglycerol lipase: SCHCODRAFT_01122941 (SCHCO_01122941), SCHCODRAFT_02610509 (SCHCO_02610509); lipase ATG15: SCHCODRAFT_02604104 (SCHCO_02604104), SCHCODRAFT_02605524 (SCHCO_02605524), SCHCODRAFT_02684249 (SCHCO_02684249).
- 1,2-Diacyl-sn-glycerol <=> Phosphatidate. Phosphatidate + H2O <=> 1,2-Diacyl-sn-glycerol + Orthophosphate (R02239, EC 3.1.3.4). Catalysed by diacylglycerol diphosphate phosphatase / phosphatidate phosphatase: SCHCODRAFT_02606296 (SCHCO_02606296), SCHCODRAFT_02606333 (SCHCO_02606333).
- CDP-diacylglycerol <=> Phosphatidylserine. CDP-diacylglycerol + L-Serine <=> CMP + Phosphatidylserine (R01800, EC 2.7.8.8). Catalysed by CDP-diacylglycerol---serine O-phosphatidyltransferase: SCHCODRAFT_02605959 (SCHCO_02605959).
- Phosphatidylserine <=> Phosphatidylethanolamine. Phosphatidylserine <=> Phosphatidylethanolamine + CO2 (R02055, EC 4.1.1.65). Catalysed by phosphatidylserine decarboxylase: SCHCODRAFT_02645057 (SCHCO_02645057).
- Phosphatidylethanolamine <=> Phosphatidate. Phosphatidylethanolamine + H2O <=> Ethanolamine + Phosphatidate (R02051, EC 3.1.4.4). Catalysed by phospholipase D1/2: SCHCODRAFT_01355009 (SCHCO_01355009), SCHCODRAFT_075401 (SCHCO_075401).
- Phosphatidate <=> CDP-diacylglycerol. CTP + Phosphatidate <=> Diphosphate + CDP-diacylglycerol (R01799, EC 2.7.7.41). Catalysed by phosphatidate cytidylyltransferase: SCHCODRAFT_02670441 (SCHCO_02670441).
- Phosphatidylcholine <=> Phosphatidate. Phosphatidylcholine + H2O <=> Phosphatidate + Choline (R01310, EC 3.1.4.4). Catalysed by phospholipase D1/2: SCHCODRAFT_01355009, SCHCODRAFT_075401.
- Phosphatidate <=> 1-Acyl-sn-glycerol 3-phosphate. Phosphatidate + CoA <=> 1-Acyl-sn-glycerol 3-phosphate + Acyl-CoA (R02241, EC 2.3.1.51). Catalysed by lysophosphatidate acyltransferase: SCHCODRAFT_02499888 (SCHCO_02499888); lysophospholipid acyltransferase: SCHCODRAFT_02624580 (SCHCO_02624580).
- Links 1,2-Diacyl-sn-glycerol and Triacylglycerol. Phospholipid + 1,2-Diacyl-sn-glycerol <=> Lysophospholipid + Triacylglycerol (R05333, EC 2.3.1.158). Catalysed by phospholipid:diacylglycerol acyltransferase: SCHCODRAFT_02631503 (SCHCO_02631503).
- 1,2-Diacyl-sn-glycerol <=> Phosphatidate. CTP + 1,2-Diacyl-sn-glycerol <=> CDP + Phosphatidate (R09944, EC 2.7.1.174). Catalysed by diacylglycerol kinase (CTP): SCHCODRAFT_02702080 (SCHCO_02702080).
- Phosphatidylethanolamine <=> Phosphatidyl-N-methylethanolamine. S-Adenosyl-L-methionine + Phosphatidylethanolamine <=> S-Adenosyl-L-homocysteine + Phosphatidyl-N-methylethanolamine (R02056, EC 2.1.1.17). Catalysed by phosphatidylethanolamine/phosphatidyl-N-methylethanolamine N-methyltransferase: SCHCODRAFT_02615011 (SCHCO_02615011); phosphatidylethanolamine N-methyltransferase: SCHCODRAFT_02639451 (SCHCO_02639451).
- Phosphatidyl-N-methylethanolamine <=> Phosphatidyl-N-dimethylethanolamine. S-Adenosyl-L-methionine + Phosphatidyl-N-methylethanolamine <=> S-Adenosyl-L-homocysteine + Phosphatidyl-N-dimethylethanolamine (R03424, EC 2.1.1.71). Catalysed by phosphatidylethanolamine/phosphatidyl-N-methylethanolamine N-methyltransferase: SCHCODRAFT_02615011.
- Phosphatidyl-N-dimethylethanolamine <=> Phosphatidylcholine. S-Adenosyl-L-methionine + Phosphatidyl-N-dimethylethanolamine <=> S-Adenosyl-L-homocysteine + Phosphatidylcholine (R01320, EC 2.1.1.71). Catalysed by phosphatidylethanolamine/phosphatidyl-N-methylethanolamine N-methyltransferase: SCHCODRAFT_02615011.
- Phosphatidylethanolamine <=> 1,2-Diacyl-sn-glycerol. CDP-ethanolamine + 1,2-Diacyl-sn-glycerol <=> CMP + Phosphatidylethanolamine (R02057, EC 2.7.8.1). Catalysed by ethanolaminephosphotransferase: SCHCODRAFT_02644280 (SCHCO_02644280).
- Phosphatidylserine <=> Phosphatidylethanolamine. Phosphatidylethanolamine + L-Serine <=> Phosphatidylserine + Ethanolamine (R07376, EC 2.7.8.29). Catalysed by phosphatidylserine synthase 2: SCHCODRAFT_02570286 (SCHCO_02570286).
- ADP <=> ATP. ATP + NDP <=> ADP + Nucleoside triphosphate (R00331, EC 2.7.4.6). Catalysed by nucleoside-diphosphate kinase: SCHCODRAFT_02606654 (SCHCO_02606654).
- L-Ornithine <=> L-Glutamate 5-semialdehyde. L-Ornithine + 2-Oxoglutarate <=> L-Glutamate 5-semialdehyde + L-Glutamate (R00667, EC 2.6.1.13). Catalysed by ornithine--oxo-acid transaminase: SCHCODRAFT_02621621 (SCHCO_02621621).
- L-Glutamate 5-semialdehyde <=> L-Glutamyl 5-phosphate. L-Glutamate 5-semialdehyde + Orthophosphate + NADP+ <=> L-Glutamyl 5-phosphate + NADPH + H+ (R03313, EC 1.2.1.41). Catalysed by glutamate-5-semialdehyde dehydrogenase: SCHCODRAFT_02665190 (SCHCO_02665190).
- N-Acetyl-L-glutamate 5-semialdehyde <=> N-Acetyl-L-glutamate 5-phosphate. N-Acetyl-L-glutamate 5-semialdehyde + Orthophosphate + NADP+ <=> N-Acetyl-L-glutamate 5-phosphate + NADPH + H+ (R03443, EC 1.2.1.38). Catalysed by N-acetyl-gamma-glutamyl-phosphate reductase / acetylglutamate kinase: SCHCODRAFT_02641725.
- L-Ornithine <=> Putrescine. L-Ornithine <=> Putrescine + CO2 (R00670, EC 4.1.1.17). Catalysed by ornithine decarboxylase: SCHCODRAFT_02605850 (SCHCO_02605850).
- N-Methylputrescine <=> 1-Methylpyrrolinium. N-Methylputrescine + Oxygen + H+ <=> 1-Methylpyrrolinium + Hydrogen peroxide + Ammonia (R04027, EC 1.4.3.21). Catalysed by primary-amine oxidase: SCHCODRAFT_01143627, SCHCODRAFT_02621004.
- S-Adenosylmethioninamine + Putrescine <=> Spermidine. S-Adenosylmethioninamine + Putrescine <=> 5'-Methylthioadenosine + Spermidine (R01920, EC 2.5.1.16). Catalysed by spermidine synthase / saccharopine dehydrogenase (NADP+, L-glutamate-forming): SCHCODRAFT_02542524 (SCHCO_02542524), SCHCODRAFT_02628453 (SCHCO_02628453).
- sn-Glycerol 3-phosphate <=> Glycerone phosphate. sn-Glycerol 3-phosphate + NAD+ <=> Glycerone phosphate + NADH + H+ (R00842, EC 1.1.1.8). Catalysed by glycerol-3-phosphate dehydrogenase (NAD+): SCHCODRAFT_01087819 (SCHCO_01087819).
- sn-Glycerol 3-phosphate <=> 1-Acyl-sn-glycerol 3-phosphate. sn-Glycerol 3-phosphate + Acyl-CoA <=> 1-Acyl-sn-glycerol 3-phosphate + CoA (R00851, EC 2.3.1.15). Catalysed by glycerol-3-phosphate O-acyltransferase / dihydroxyacetone phosphate acyltransferase: SCHCODRAFT_01098376 (SCHCO_01098376), SCHCODRAFT_02510249 (SCHCO_02510249), SCHCODRAFT_02605693 (SCHCO_02605693).
- D-Ribulose 5-phosphate <=> D-Xylulose 5-phosphate (R01529, EC 5.1.3.1). Catalysed by ribulose-phosphate 3-epimerase: SCHCODRAFT_02612062 (SCHCO_02612062).
- 4-Hydroxy-3-polyprenylbenzoate <=> 3,4-Dihydroxy-5-polyprenylbenzoate. 4-Hydroxy-3-polyprenylbenzoate + 2 Reduced [2Fe-2S] ferredoxin + Oxygen + 2 H+ <=> 3,4-Dihydroxy-5-polyprenylbenzoate + 2 Oxidized [2Fe-2S] ferredoxin + H2O (R08770, EC 1.14.15.45). Catalysed by 4-hydroxy-3-polyprenylbenzoate 5-hydroxylase / 2-methoxy-6-polyprenylphenol 4-hydroxylase: SCHCODRAFT_02618497 (SCHCO_02618497).
- 3,4-Dihydroxy-5-polyprenylbenzoate <=> 3-Methoxy-4-hydroxy-5-polyprenylbenzoate. 3,4-Dihydroxy-5-polyprenylbenzoate + S-Adenosyl-L-methionine <=> 3-Methoxy-4-hydroxy-5-polyprenylbenzoate + S-Adenosyl-L-homocysteine (R08771, EC 2.1.1.114). Catalysed by polyprenyldihydroxybenzoate methyltransferase / 3-demethylubiquinol 3-O-methyltransferase: SCHCODRAFT_02495421 (SCHCO_02495421).
- 3-Methoxy-4-hydroxy-5-polyprenylbenzoate <=> 2-Polyprenyl-6-methoxyphenol. 3-Methoxy-4-hydroxy-5-polyprenylbenzoate <=> 2-Polyprenyl-6-methoxyphenol + CO2 (R08772, EC 4.1.1.130). Catalysed by 4-hydroxy-3-methoxy-5-polyprenylbenzoate decarboxylase: SCHCODRAFT_02642788 (SCHCO_02642788).

This pathway is Biosynthesis of secondary metabolites - Schizophyllum commune.
KEGG pathway scm01110
